Nitrogen metabolism in Escherichia coli O1:K1 / APEC
Subsystem of Path2Models BMID000000140264, a genome-scale metabolic model of Escherichia coli O1:K1 / APEC. It holds 18 reactions and 28 genes.
The model assigns no subsystems; reactions are grouped by the KEGG pathway of their KEGG reaction, so a group may be only a fragment of its pathway. Arrows are two-way because the pipeline did not curate directions.

- H(+) + L-glutamine zwitterion + ADP + phosphate ⇌ NH4(+) + ATP + L-glutamate in the intracellular. L-Glutamate:ammonia ligase (ADP-forming) (EC 6.3.1.2), encoded by APECO1_2592 or APECO1_1527 or APECO1_644. KEGG R00253.
- H(+) + 2-oxoglutarate + L-glutamine zwitterion + NADPH ⇌ NADP(+) + 2 L-glutamate in the intracellular. L-Glutamate:NADP+ oxidoreductase (transaminating) (EC 1.4.1.13), encoded by APECO1_3223 or APECO1_32232 or APECO1_40 or APECO1_831 or APECO1_1398. KEGG R00114.
- H(+) + NADH(2-) + 2-oxoglutarate + L-glutamine zwitterion ⇌ NAD(+) + 2 L-glutamate in the intracellular. L-glutamate:NAD+ oxidoreductase (transaminating) (EC 1.4.1.14), encoded by APECO1_3223 or APECO1_32232 or APECO1_40 or APECO1_831 or APECO1_1398. KEGG R00093.
- H2O + NADP(+) + L-glutamate ⇌ H(+) + NH4(+) + 2-oxoglutarate + NADPH in the intracellular. L-Glutamate:NADP+ oxidoreductase (deaminating) (EC 1.4.1.13, 1.4.1.2, 1.4.1.3, 1.4.1.4), encoded by APECO1_831 or APECO1_3223 or APECO1_32232 or APECO1_40. KEGG R00248.
- H2O + NAD(+) + L-glutamate ⇌ H(+) + NADH(2-) + NH4(+) + 2-oxoglutarate in the intracellular. L-glutamate:NAD+ oxidoreductase (deaminating) (EC 1.4.1.2, 1.4.1.3, 1.4.1.4), encoded by APECO1_831 or APECO1_3223 or APECO1_32232 or APECO1_40. KEGG R00243.
- 5 H(+) + 3 NADH(2-) + nitrite ⇌ NH4(+) + 2 H2O + 3 NAD(+) in the intracellular. NIRBD-RXN.c (EC 1.6.6.-, 1.7.1.4), encoded by APECO1_3090 or APECO1_3091 or APECO1_2385. KEGG R00787.
- H(+) + NADH(2-) + nitrate ⇌ nitrite + H2O + NAD(+) in the intracellular. nitrite:NAD+ oxidoreductase (EC 1.17.3.2, 1.7.1.1, 1.7.1.2), encoded by APECO1_341 or APECO1_342 or APECO1_343 or APECO1_344 or APECO1_4353 or APECO1_4356 or APECO1_602 or APECO1_603 or APECO1_604 or APECO1_605. KEGG R00794.
- nitrite + H2O + an oxidized electron acceptor ⇌ nitrate + AH2 in the intracellular. nitrite:acceptor oxidoreductase (EC 1.7.99.4), encoded by APECO1_341 or APECO1_342 or APECO1_343 or APECO1_344 or APECO1_4353 or APECO1_4356 or APECO1_602 or APECO1_603 or APECO1_604 or APECO1_605. KEGG R00798.
- nitrite + 2 oxidized ferredoxin + H2O ⇌ 2 reduced ferredoxin + nitrate in the intracellular. nitrite:ferredoxin oxidoreductase (EC 1.7.7.2), encoded by APECO1_341 or APECO1_342 or APECO1_343 or APECO1_344 or APECO1_4353 or APECO1_4356 or APECO1_602 or APECO1_603 or APECO1_604 or APECO1_605. KEGG R00791.
- 8 H(+) + 8 reduced ferredoxin + 16 H2O + 16 ATP + dinitrogen ⇌ 2 NH4(+) + 8 oxidized ferredoxin + 16 ADP + 16 phosphate + H2 in the intracellular. reduced ferredoxin:dinitrogen oxidoreductase (ATP-hydrolysing) (EC 1.18.6.1), encoded by APECO1_1380. KEGG R05185.
- 7 H(+) + nitrite + 6 reduced ferredoxin ⇌ NH4(+) + 6 oxidized ferredoxin + 2 H2O in the intracellular. Ammonia:ferredoxin oxidoreductase (EC 1.7.7.1), encoded by APECO1_2385 or APECO1_3090 or APECO1_3091. KEGG R00790.
- 6 H(+) + nitrite + 6 ferrocytochrome c ⇌ NH4(+) + 2 H2O + 6 ferricytochrome c in the intracellular. ammonia:ferricytochrome-c oxidoreductase (EC 1.7.2.2), encoded by APECO1_2385 or APECO1_3090 or APECO1_3091. KEGG R05712.
- 5 H(+) + nitrite + 3 NADPH ⇌ NH4(+) + 2 H2O + 3 NADP(+) in the intracellular. Nitrite reductase (NAD(P)H) (EC 1.7.1.4), encoded by APECO1_3090 or APECO1_3091 or APECO1_2385. KEGG R00789.
- H(+) + nitrate + NADPH ⇌ nitrite + H2O + NADP(+) in the intracellular. nitrite:NADP+ oxidoreductase (EC 1.7.1.1, 1.7.1.2, 1.7.1.3), encoded by APECO1_341 or APECO1_342 or APECO1_343 or APECO1_344 or APECO1_4353 or APECO1_4356 or APECO1_602 or APECO1_603 or APECO1_604 or APECO1_605. KEGG R00796.
- H2O + ATP + 6 a reduced flavodoxin + dinitrogen ⇌ 2 NH4(+) + 6 an oxidized flavodoxin + ADP + phosphate in the intracellular. Reduced flavodoxin:dinitrogen oxidoreductase (ATP-hydrolysing) (EC 1.19.6.1), encoded by APECO1_1380. KEGG R05186.
- 3 H(+) + carbamoyl phosphate(2-) + 2 ADP + phosphate ⇌ CO(2) + NH4(+) + H2O + 2 ATP in the intracellular. Carbon-dioxide:ammonia ligase (ADP-forming,carbamate-phosphorylating) (EC 6.3.4.16), encoded by APECO1_1494 or APECO1_1668 or APECO1_2143 or APECO1_2636 or APECO1_3652. KEGG R00149.
- H(+) + bicarbonate ⇌ CO(2) + H2O in the intracellular. carbonate hydro-lyase (carbon-dioxide-forming) (EC 1.6.5.4, 4.2.1.1), encoded by APECO1_1859. KEGG R00132, R10092.
- ATP + carbamate ⇌ carbamoyl phosphate(2-) + ADP in the intracellular. ATP:carbamate phosphotransferase (EC 2.7.2.2, 6.3.4.16), encoded by APECO1_1494 or APECO1_1668 or APECO1_2143 or APECO1_2636 or APECO1_3652. KEGG R01395.

Genes: APECO1_3223, APECO1_32232, APECO1_40, APECO1_831, APECO1_1398, APECO1_2592, APECO1_1527, APECO1_644, APECO1_341, APECO1_342, APECO1_343, APECO1_344, APECO1_4353, APECO1_4356, APECO1_602, APECO1_603, APECO1_604, APECO1_605, APECO1_2385, APECO1_3090, APECO1_3091, APECO1_1859, APECO1_1494, APECO1_1668, APECO1_2143, APECO1_2636, APECO1_3652, APECO1_1380